Drug metabolism - cytochrome P450 in Limosilactobacillus fermentum 3872
Subsystem of Lactobacillus fermentum 3872 (Tjmoutinho/Lactobacillus), a genome-scale metabolic model of Limosilactobacillus fermentum 3872. It holds 3 reactions and 7 genes.
The model file names no subsystems; reactions are grouped by the subsystem or pathway that their identifiers have in BiGG, VMH, KEGG or MetaCyc, so a group may be only a fragment of its pathway.

- NAD + 4-Hydroxy-5-phenyltetrahydro-1,3-oxazin-2-one <=> NADH + H+ + 5-Phenyl-1,3-oxazinane-2,4-dione in the cytosol. 4-hydroxy-5-phenyltetrahydro-1,3-oxazin-2-one:NAD+ oxidoreductase (EC 1.1.1.1), encoded by 1381124_._3_._peg_._1412 or 1381124_._3_._peg_._1461 or 1381124_._3_._peg_._256 or 1381124_._3_._peg_._508 or 1381124_._3_._peg_._748 or 1381124_._3_._peg_._864 or 1381124_._3_._peg_._962.
- NADH + H+ + Aldophosphamide <=> NAD + Alcophosphamide in the cytosol. alcophosphamide:NAD+ oxidoreductase (EC 1.1.1.1), encoded by 1381124_._3_._peg_._1412 or 1381124_._3_._peg_._1461 or 1381124_._3_._peg_._256 or 1381124_._3_._peg_._508 or 1381124_._3_._peg_._748 or 1381124_._3_._peg_._864 or 1381124_._3_._peg_._962.
- NAD + 2-Phenyl-1,3-propanediol monocarbamate <=> NADH + H+ + 3-Carbamoyl-2-phenylpropionaldehyde in the cytosol. 2-phenyl-1,3-propanediol monocarbamate:NAD+ oxidoreductase (EC 1.1.1.1), encoded by 1381124_._3_._peg_._1412 or 1381124_._3_._peg_._1461 or 1381124_._3_._peg_._256 or 1381124_._3_._peg_._508 or 1381124_._3_._peg_._748 or 1381124_._3_._peg_._864 or 1381124_._3_._peg_._962.